Cardiolipin Biosynthesis CL(8:0/19:0/23:0/25:0) (SMP0709746)

Organism: Rattus norvegicus
Category: Metabolite Pathway / Metabolic
Propagated by homology from SMP0245267

Description:
Cardiolipin (CL) is an important component of the inner mitochondrial membrane where it constitutes about 20% of the total lipid composition. It is essential for the optimal function of numerous enzymes that are involved in mitochondrial energy metabolism (Wikipedia). Cardiolipin biosynthesis occurs mainly in the mitochondria, but there also exists an alternative synthesis route for CDP-diacylglycerol that takes place in the endoplasmic reticulum. This second route may supplement this pathway. All membrane-localized enzymes are coloured dark green in the image. First, dihydroxyacetone phosphate (or glycerone phosphate) from glycolysis is used by the cytosolic enzyme glycerol-3-phosphate dehydrogenase [NAD(+)] to synthesize sn-glycerol 3-phosphate. Second, the mitochondrial outer membrane enzyme glycerol-3-phosphate acyltransferase esterifies an acyl-group to the sn-1 position of sn-glycerol 3-phosphate to form 1-acyl-sn-glycerol 3-phosphate (lysophosphatidic acid or LPA). Third, the enzyme 1-acyl-sn-glycerol-3-phosphate acyltransferase converts LPA into phosphatidic acid (PA or 1,2-diacyl-sn-glycerol 3-phosphate) by esterifying an acyl-group to the sn-2 position of the glycerol backbone. PA is then transferred to the inner mitochondrial membrane to continue cardiolipin synthesis. Fourth, magnesium-dependent phosphatidate cytidylyltransferase catalyzes the conversion of PA into CDP-diacylglycerol. Fifth, CDP-diacylglycerol--glycerol-3-phosphate 3-phosphatidyltransferase synthesizes phosphatidylglycerophosphate (PGP). Sixth, phosphatidylglycerophosphatase and protein-tyrosine phosphatase dephosphorylates PGP to form phosphatidylglycerol (PG). Last, cardiolipin synthase catalyzes the synthesis of cardiolipin by transferring a phosphatidyl group from a second CDP-diacylglycerol to PG. It requires a divalent metal cation cofactor.

References:
PMID 15057822, PMID 22673903, PMID 15489334, PMID 15632090